One subsystem of Lactobacillus buchneri NRRL B-30929 (jmcamza/biotech-strains-gems), a genome-scale metabolic model of an organism or community that the file does not name: 4 reactions and 4 genes.
The model file names no subsystems; reactions are grouped by the subsystem or pathway that their identifiers have in BiGG, VMH, KEGG or MetaCyc, so a group may be only a fragment of its pathway.

1. Adenylate kinase (Inorganic triphosphate), EC 2.7.4.3
   AMP + Inorganic triphosphate <=> ADP + Diphosphate  (cytosol)
   Genes: WP_013728484.1

2. CMP deaminase, EC 3.5.4.12
   CMP + H+ + H2O => Ammonium + UMP  (cytosol)
   Genes: WP_013727570.1

3. CTP synthase  NH3, EC 6.3.4.2
   ATP + Ammonium + UTP => ADP + CTP + 2 H+ + Phosphate  (cytosol)
   Genes: WP_013728366.1

4. 5-Methylcytosine aminohydrolase, EC 3.5.4.1
   H+ + H2O + 5-Methylcytosine <=> Ammonium + Thymine  (cytosol)
   Genes: WP_013728174.1

Subsystem: Nucleotide Metabolism